A KEGG organism pathway
Organism: Acidovorax ebreus (Prokaryotes > Bacteria > Betaproteobacteria > Diaphorobacter) (part 2 of 3)
Genes are placed on KEGG's reference pathway by orthology. The organism may not use every step.

[Reaction sequence 15 (genes listed for only part of it)]
Step 5: 2-Phospho-4-(cytidine 5'-diphospho)-2-C-methyl-D-erythritol <=> 2-C-Methyl-D-erythritol 2,4-cyclodiphosphate. 2-Phospho-4-(cytidine 5'-diphospho)-2-C-methyl-D-erythritol <=> 2-C-Methyl-D-erythritol 2,4-cyclodiphosphate + CMP (R05637, EC 4.6.1.12). Catalysed by 2-C-methyl-D-erythritol 2,4-cyclodiphosphate synthase: Dtpsy_2502.
Step 6: 2-C-Methyl-D-erythritol 2,4-cyclodiphosphate <=> 1-Hydroxy-2-methyl-2-butenyl 4-diphosphate. 2-C-Methyl-D-erythritol 2,4-cyclodiphosphate + 2 Reduced ferredoxin <=> 1-Hydroxy-2-methyl-2-butenyl 4-diphosphate + H2O + 2 Oxidized ferredoxin (R08689, EC 1.17.7.1). Catalysed by (E)-4-hydroxy-3-methylbut-2-enyl-diphosphate synthase: Dtpsy_1090. Alternatively: 1-Hydroxy-2-methyl-2-butenyl 4-diphosphate + H2O + Oxidized flavodoxin <=> 2-C-Methyl-D-erythritol 2,4-cyclodiphosphate + Reduced flavodoxin (R10859, EC 1.17.7.3). Catalysed by (E)-4-hydroxy-3-methylbut-2-enyl-diphosphate synthase: Dtpsy_1090.
Step 7: 1-Hydroxy-2-methyl-2-butenyl 4-diphosphate <=> Isopentenyl diphosphate. 1-Hydroxy-2-methyl-2-butenyl 4-diphosphate + 2 Reduced ferredoxin + 2 H+ <=> Isopentenyl diphosphate + 2 Oxidized ferredoxin + H2O (R05884, EC 1.17.7.4). Catalysed by 4-hydroxy-3-methylbut-2-en-1-yl diphosphate reductase: Dtpsy_2775.
Step 8: Isopentenyl diphosphate <=> Dimethylallyl diphosphate. Reaction R01123. No gene is listed for this step.

[Reaction sequence 16 (genes listed for only part of it)]
Step 1: L-Aspartate <=> 4-Phospho-L-aspartate. Reaction R00480 (Dtpsy_2086), as in step 1 of reaction sequence 8.
Step 2: 4-Phospho-L-aspartate <=> L-Aspartate 4-semialdehyde. Reaction R02291 (Dtpsy_2588), as in step 2 of reaction sequence 8.
Step 3: L-Aspartate 4-semialdehyde <=> (2S,4S)-4-Hydroxy-2,3,4,5-tetrahydrodipicolinate. L-Aspartate 4-semialdehyde + Pyruvate <=> (2S,4S)-4-Hydroxy-2,3,4,5-tetrahydrodipicolinate + H2O (R10147, EC 4.3.3.7). Catalysed by 4-hydroxy-tetrahydrodipicolinate synthase: Dtpsy_0924.
Step 4: (2S,4S)-4-Hydroxy-2,3,4,5-tetrahydrodipicolinate <=> 2,3,4,5-Tetrahydrodipicolinate. 2,3,4,5-Tetrahydrodipicolinate + NAD+ + H2O <=> (2S,4S)-4-Hydroxy-2,3,4,5-tetrahydrodipicolinate + NADH + H+ (R04198, EC 1.17.1.8). Catalysed by 4-hydroxy-tetrahydrodipicolinate reductase: Dtpsy_3270. Alternatively: 2,3,4,5-Tetrahydrodipicolinate + NADP+ + H2O <=> (2S,4S)-4-Hydroxy-2,3,4,5-tetrahydrodipicolinate + NADPH + H+ (R04199, EC 1.17.1.8). Catalysed by 4-hydroxy-tetrahydrodipicolinate reductase: Dtpsy_3270.
Step 5: 2,3,4,5-Tetrahydrodipicolinate <=> LL-2,6-Diaminoheptanedioate. Reaction R07613. No gene is listed for this step.
Step 6: LL-2,6-Diaminoheptanedioate <=> meso-2,6-Diaminoheptanedioate (R02735, EC 5.1.1.7). Catalysed by diaminopimelate epimerase: Dtpsy_2998.
Step 7: meso-2,6-Diaminoheptanedioate <=> L-Lysine. meso-2,6-Diaminoheptanedioate <=> L-Lysine + CO2 (R00451, EC 4.1.1.20). Catalysed by diaminopimelate decarboxylase: Dtpsy_0696.

[Reaction sequence 17 (genes listed for only part of it)]
Step 1: Chorismate <=> 4-Hydroxybenzoate. Reaction R01302. No gene is listed for this step.
Step 2: 4-Hydroxybenzoate + all-trans-Polyprenyl diphosphate <=> 4-Hydroxy-3-polyprenylbenzoate. all-trans-Polyprenyl diphosphate + 4-Hydroxybenzoate <=> 4-Hydroxy-3-polyprenylbenzoate + Diphosphate (R05000, EC 2.5.1.39). Catalysed by 4-hydroxybenzoate polyprenyltransferase: Dtpsy_0371.
Step 3: 4-Hydroxy-3-polyprenylbenzoate <=> 2-Polyprenylphenol. 2-Polyprenylphenol + CO2 <=> 4-Hydroxy-3-polyprenylbenzoate (R04985, EC 4.1.1.98). Catalysed by 4-hydroxy-3-polyprenylbenzoate decarboxylase: Dtpsy_2578; flavin prenyltransferase: Dtpsy_2577.
Step 4: 2-Polyprenylphenol <=> 2-Polyprenyl-6-hydroxyphenol. 2-Polyprenylphenol + Prephenate + Acceptor <=> 2-Polyprenyl-6-hydroxyphenol + Phenylpyruvate + CO2 + Reduced acceptor (R13439, EC 1.97.1.15). Catalysed by 2-(all-trans-polyprenyl)phenol 6-hydroxylase (prephenate) UbiU: Dtpsy_2573; 2-(all-trans-polyprenyl)phenol 6-hydroxylase (prephenate) UbiV: Dtpsy_2574.
Step 5: 2-Polyprenyl-6-hydroxyphenol <=> 2-Polyprenyl-6-methoxyphenol. 2-Polyprenyl-6-hydroxyphenol + S-Adenosyl-L-methionine <=> 2-Polyprenyl-6-methoxyphenol + S-Adenosyl-L-homocysteine (R08769, EC 2.1.1.222). Catalysed by 2-polyprenyl-6-hydroxyphenyl methylase / 3-demethylubiquinone-9 3-methyltransferase: Dtpsy_1398.
Step 6: 2-Polyprenyl-6-methoxyphenol <=> 2-Methoxy-6-all-trans-polyprenyl-1,4-benzoquinol. 2-Polyprenyl-6-methoxyphenol + Prephenate + Acceptor <=> 2-Methoxy-6-all-trans-polyprenyl-1,4-benzoquinol + Phenylpyruvate + CO2 + Reduced acceptor (R13440, EC 1.97.1.15). Catalysed by 2-(all-trans-polyprenyl)phenol 6-hydroxylase (prephenate) UbiU: Dtpsy_2573; 2-(all-trans-polyprenyl)phenol 6-hydroxylase (prephenate) UbiV: Dtpsy_2574.
Step 7: 2-Methoxy-6-all-trans-polyprenyl-1,4-benzoquinol <=> 5-Methoxy-2-methyl-3-(all-trans-polyprenyl)benzene-1,4-diol. S-Adenosyl-L-methionine + 2-Methoxy-6-all-trans-polyprenyl-1,4-benzoquinol <=> S-Adenosyl-L-homocysteine + 5-Methoxy-2-methyl-3-(all-trans-polyprenyl)benzene-1,4-diol (R09737, EC 2.1.1.201). Catalysed by demethylmenaquinone methyltransferase / 2-methoxy-6-polyprenyl-1,4-benzoquinol methylase: Dtpsy_0796.
Step 8: 5-Methoxy-2-methyl-3-(all-trans-polyprenyl)benzene-1,4-diol <=> 3-Demethylubiquinol. 5-Methoxy-2-methyl-3-(all-trans-polyprenyl)benzene-1,4-diol + Prephenate + Acceptor <=> 3-Demethylubiquinol + Phenylpyruvate + CO2 + Reduced acceptor (R13441, EC 1.97.1.15). Catalysed by 2-(all-trans-polyprenyl)phenol 6-hydroxylase (prephenate) UbiU: Dtpsy_2573; 2-(all-trans-polyprenyl)phenol 6-hydroxylase (prephenate) UbiV: Dtpsy_2574.
Step 9: 3-Demethylubiquinol <=> Ubiquinol. S-Adenosyl-L-methionine + 3-Demethylubiquinol <=> S-Adenosyl-L-homocysteine + Ubiquinol (R12657, EC 2.1.1.64). Catalysed by 2-polyprenyl-6-hydroxyphenyl methylase / 3-demethylubiquinone-9 3-methyltransferase: Dtpsy_1398.

[Reaction sequence 18 (genes listed for only part of it)]
Step 1: Ammonia <=> L-Glutamine. ATP + L-Glutamate + Ammonia <=> ADP + Orthophosphate + L-Glutamine (R00253, EC 6.3.1.2). Catalysed by glutamine synthetase: Dtpsy_1109.
Step 2: L-Glutamine <=> Carbamoyl phosphate. 2 ATP + L-Glutamine + HCO3- + H2O <=> 2 ADP + Orthophosphate + L-Glutamate + Carbamoyl phosphate (R00575, EC 6.3.5.5). Catalysed by carbamoyl-phosphate synthase large subunit: Dtpsy_1458; carbamoyl-phosphate synthase small subunit: Dtpsy_1456.
Step 3: Carbamoyl phosphate <=> L-Citrulline. Carbamoyl phosphate + L-Ornithine <=> Orthophosphate + L-Citrulline (R01398, EC 2.1.3.3). Catalysed by ornithine carbamoyltransferase: Dtpsy_2430.
Step 4: L-Citrulline <=> N-(L-Arginino)succinate. ATP + L-Citrulline + L-Aspartate <=> AMP + Diphosphate + N-(L-Arginino)succinate (R01954, EC 6.3.4.5). Catalysed by argininosuccinate synthase: Dtpsy_2233.
Step 5: N-(L-Arginino)succinate <=> L-Arginine. N-(L-Arginino)succinate <=> Fumarate + L-Arginine (R01086, EC 4.3.2.1). Catalysed by argininosuccinate lyase: Dtpsy_2664.
Step 6: L-Arginine <=> CO2 + Ammonia. Reaction R13308. No gene is listed for this step.

[Reaction sequence 19 (genes listed for only part of it)]
Step 1: Dimethylallyl diphosphate + Isopentenyl diphosphate <=> Geranyl diphosphate. Dimethylallyl diphosphate + Isopentenyl diphosphate <=> Diphosphate + Geranyl diphosphate (R01658, EC 2.5.1.1). Catalysed by farnesyl diphosphate synthase: Dtpsy_0955.
Step 2: Geranyl diphosphate + Isopentenyl diphosphate <=> trans,trans-Farnesyl diphosphate. Geranyl diphosphate + Isopentenyl diphosphate <=> Diphosphate + trans,trans-Farnesyl diphosphate (R02003, EC 2.5.1.10). Catalysed by farnesyl diphosphate synthase: Dtpsy_0955.
Step 3: trans,trans-Farnesyl diphosphate + Isopentenyl diphosphate <=> Geranylgeranyl diphosphate. Reaction R02061. No gene is listed for this step.

[Further reactions]
  3-Oxo-OPC8-CoA <=> OPC6-CoA. OPC6-CoA + Acetyl-CoA <=> CoA + 3-Oxo-OPC8-CoA (R07891, EC 2.3.1.16). Catalysed by acetyl-CoA acyltransferase: Dtpsy_0122, Dtpsy_0574.
  3-Oxo-OPC6-CoA <=> OPC4-CoA. OPC4-CoA + Acetyl-CoA <=> CoA + 3-Oxo-OPC6-CoA (R07895, EC 2.3.1.16). Catalysed by acetyl-CoA acyltransferase: Dtpsy_0122, Dtpsy_0574.
  3-Oxo-OPC4-CoA <=> (+)-7-Isojasmonic acid CoA. (+)-7-Isojasmonic acid CoA + Acetyl-CoA <=> CoA + 3-Oxo-OPC4-CoA (R07899, EC 2.3.1.16). Catalysed by acetyl-CoA acyltransferase: Dtpsy_0122, Dtpsy_0574.
  Geranylgeranyl diphosphate <=> Prephytoene diphosphate. 2 Geranylgeranyl diphosphate <=> Diphosphate + Prephytoene diphosphate (R02065, EC 2.5.1.32). Catalysed by 15-cis-phytoene synthase: Dtpsy_1121.
  Prephytoene diphosphate <=> 15-cis-Phytoene. Prephytoene diphosphate <=> Diphosphate + 15-cis-Phytoene (R04218, EC 2.5.1.32). Catalysed by 15-cis-phytoene synthase: Dtpsy_1121.
  Acetyl-CoA <=> Acetoacetyl-CoA. 2 Acetyl-CoA <=> CoA + Acetoacetyl-CoA (R00238, EC 2.3.1.16, 2.3.1.9). Catalysed by acetyl-CoA C-acetyltransferase: Dtpsy_0032, Dtpsy_0142, Dtpsy_1542, Dtpsy_1682, Dtpsy_1734, Dtpsy_2019, Dtpsy_3019, Dtpsy_3054; acetyl-CoA acyltransferase: Dtpsy_0122, Dtpsy_0574.
  trans-Anhydromevalonate 5-phosphate <=> Isopentenyl phosphate. trans-Anhydromevalonate 5-phosphate <=> Isopentenyl phosphate + CO2 (R12895, EC 4.1.1.126). Catalysed by flavin prenyltransferase: Dtpsy_2577.
  1,4-Dihydroxy-2-naphthoyl-CoA <=> 1,4-Dihydroxy-2-naphthoate. 1,4-Dihydroxy-2-naphthoyl-CoA + H2O <=> 1,4-Dihydroxy-2-naphthoate + CoA (R07262, EC 3.1.2.28). Catalysed by 1,4-dihydroxy-2-naphthoyl-CoA hydrolase: Dtpsy_0064.
  Demethylmenaquinol <=> Menaquinol. Demethylmenaquinol + S-Adenosyl-L-methionine <=> Menaquinol + S-Adenosyl-L-homocysteine (R09736, EC 2.1.1.163). Catalysed by demethylmenaquinone methyltransferase / 2-methoxy-6-polyprenyl-1,4-benzoquinol methylase: Dtpsy_0796.
  5-Methoxy-2-methyl-3-(all-trans-polyprenyl)benzene-1,4-diol <=> 3-Demethylubiquinol. 5-Methoxy-2-methyl-3-(all-trans-polyprenyl)benzene-1,4-diol + Reduced acceptor + Oxygen <=> 3-Demethylubiquinol + Acceptor + H2O (R12067, EC 1.14.99.60). Catalysed by 3-demethoxyubiquinol 3-hydroxylase: Dtpsy_0660.
  D-Fructose 6-phosphate <=> D-Mannose 6-phosphate. D-Mannose 6-phosphate <=> D-Fructose 6-phosphate (R00772, EC 5.3.1.8). Catalysed by mannose-1-phosphate guanylyltransferase / mannose-6-phosphate isomerase: Dtpsy_0566.
  D-Mannose 6-phosphate <=> D-Mannose 1-phosphate (R01818, EC 5.4.2.8). Catalysed by phosphomannomutase: Dtpsy_1830.
  D-Mannose 1-phosphate <=> GDP-mannose. GTP + D-Mannose 1-phosphate <=> Diphosphate + GDP-mannose (R00885, EC 2.7.7.13). Catalysed by mannose-1-phosphate guanylyltransferase / mannose-6-phosphate isomerase: Dtpsy_0566.
  Uroporphyrinogen III <=> Precorrin 2. 2 S-Adenosyl-L-methionine + Uroporphyrinogen III <=> 2 S-Adenosyl-L-homocysteine + Precorrin 2 (R03194, EC 2.1.1.107). Catalysed by uroporphyrin-III C-methyltransferase: Dtpsy_1718, Dtpsy_2332; uroporphyrin-III C-methyltransferase: Dtpsy_2379.
  Anthraniloyl-CoA <=> 2-Methylquinolin-4-ol. Anthraniloyl-CoA + 2 Malonyl-CoA <=> 2-Methylquinolin-4-ol + 3 CO2 + 3 CoA (R12049, EC 2.3.1.-). Catalysed by acyl carrier protein: Dtpsy_2630.
  Indoleglycerol phosphate <=> Indole. Indoleglycerol phosphate <=> Indole + D-Glyceraldehyde 3-phosphate (R02340, EC 4.2.1.20). Catalysed by tryptophan synthase alpha chain: Dtpsy_2593; tryptophan synthase beta chain: Dtpsy_1800, Dtpsy_2592.
  L-Methionine <=> S-Adenosyl-L-methionine. Orthophosphate + Diphosphate + S-Adenosyl-L-methionine <=> ATP + L-Methionine + H2O (R00177, EC 2.5.1.6). Catalysed by S-adenosylmethionine synthetase: Dtpsy_0683.
  Prephenate <=> L-Arogenate. Oxaloacetate + L-Arogenate <=> L-Aspartate + Prephenate (R01731, EC 2.6.1.57). Catalysed by aromatic-amino-acid transaminase: Dtpsy_1635.
  Siroheme <=> 12,18-Didecarboxysiroheme. Siroheme <=> 12,18-Didecarboxysiroheme + 2 CO2 (R12000, EC 4.1.1.111). Catalysed by siroheme decarboxylase: Dtpsy_1712, Dtpsy_1713, Dtpsy_1714.
  L-Arogenate <=> L-Phenylalanine. L-Arogenate <=> L-Phenylalanine + H2O + CO2 (R00691, EC 4.2.1.51). Catalysed by chorismate mutase / prephenate dehydratase: Dtpsy_1394.
  L-Glutamate + L-Cysteine => gamma-L-Glutamyl-L-cysteine. ATP + L-Glutamate + L-Cysteine <=> ADP + Orthophosphate + gamma-L-Glutamyl-L-cysteine (R00894, EC 6.3.2.2). Catalysed by glutamate---cysteine ligase: Dtpsy_1339, Dtpsy_3259.
  L-Histidine => Hercynine. L-Histidine + 3 S-Adenosyl-L-methionine + H+ <=> Hercynine + 3 S-Adenosyl-L-homocysteine (R01169, EC 2.1.1.44). Catalysed by L-histidine Nalpha-methyltransferase: Dtpsy_1586.
  trans,trans-Farnesyl diphosphate <=> di-trans,poly-cis-Undecaprenyl diphosphate. trans,trans-Farnesyl diphosphate + 8 Isopentenyl diphosphate <=> di-trans,poly-cis-Undecaprenyl diphosphate + 8 Diphosphate (R06447, EC 2.5.1.31). Catalysed by undecaprenyl diphosphate synthase: Dtpsy_1227.
  trans,trans-Farnesyl diphosphate <=> all-trans-Octaprenyl diphosphate. trans,trans-Farnesyl diphosphate + 5 Isopentenyl diphosphate <=> all-trans-Octaprenyl diphosphate + 5 Diphosphate (R09248, EC 2.5.1.90). Catalysed by octaprenyl-diphosphate synthase: Dtpsy_0769.
  S-Farnesyl protein <=> Protein C-terminal S-farnesyl-L-cysteine. S-Farnesyl protein + H2O <=> Protein C-terminal S-farnesyl-L-cysteine + Peptide (R09845, EC 3.4.24.84). Catalysed by STE24 endopeptidase: Dtpsy_2695.
  Acyl-carrier protein + Malonyl-CoA <=> Malonyl-[acyl-carrier protein]. Malonyl-CoA + Acyl-carrier protein <=> CoA + Malonyl-[acyl-carrier protein] (R01626, EC 2.3.1.39). Catalysed by [acyl-carrier-protein] S-malonyltransferase: Dtpsy_2632.
  Acetyl-CoA <=> Malonyl-CoA. ATP + Acetyl-CoA + HCO3- <=> ADP + Orthophosphate + Malonyl-CoA (R00742, EC 6.4.1.2). Catalysed by acetyl-CoA carboxylase, biotin carboxylase subunit: Dtpsy_2948, Dtpsy_3422; acetyl-CoA carboxylase carboxyl transferase subunit alpha: Dtpsy_2089; acetyl-CoA carboxylase carboxyl transferase subunit beta: Dtpsy_2594; acetyl-CoA carboxylase biotin carboxyl carrier protein: Dtpsy_2949.
  Acetaldehyde <=> Acetate. Acetaldehyde + NAD+ + H2O <=> Acetate + NADH + H+ (R00710, EC 1.2.1.3). Catalysed by aldehyde dehydrogenase (NAD+): Dtpsy_1966.
  Acetate <=> Acetyl-CoA. ATP + Acetate + CoA <=> AMP + Diphosphate + Acetyl-CoA (R00235, EC 6.2.1.1). Catalysed by acetyl-CoA synthetase: Dtpsy_0983.
  Propanoyl-CoA + Acetyl-CoA <=> 2-Methylacetoacetyl-CoA. Propanoyl-CoA + Acetyl-CoA <=> CoA + 2-Methylacetoacetyl-CoA (R00927, EC 2.3.1.16). Catalysed by acetyl-CoA acyltransferase: Dtpsy_0122, Dtpsy_0574.
  Acetaldehyde <=> Acetate. Acetaldehyde + NADP+ + H2O <=> Acetate + NADPH + H+ (R00711, EC 1.2.1.-). Catalysed by aldehyde dehydrogenase: Dtpsy_1694.
  Malonyl-CoA <=> Dodecanoyl-[acyl-carrier protein]. Malonyl-CoA + Acetyl-CoA <=> Dodecanoyl-[acyl-carrier protein] (R11671). Catalysed by 3-oxoacyl-[acyl-carrier protein] reductase: Dtpsy_2631, Dtpsy_2744, Dtpsy_3330; enoyl-[acyl-carrier protein] reductase I: Dtpsy_1919; [acyl-carrier-protein] S-malonyltransferase: Dtpsy_2632.
  Pyruvate <=> Phosphoenolpyruvate. ATP + Pyruvate + H2O <=> AMP + Phosphoenolpyruvate + Orthophosphate (R00199, EC 2.7.9.2). Catalysed by pyruvate, water dikinase: Dtpsy_2366.
  Pyruvate <=> Phosphoenolpyruvate. ATP + Pyruvate <=> ADP + Phosphoenolpyruvate (R00200, EC 2.7.1.40). Catalysed by pyruvate kinase: Dtpsy_3305.
  Pyruvate <=> Acetyl-CoA. Pyruvate + CoA + NAD+ <=> Acetyl-CoA + CO2 + NADH + H+ (R00209, EC 1.2.1.104). Catalysed by pyruvate dehydrogenase E1 component: Dtpsy_1657, Dtpsy_2097; dihydrolipoyl dehydrogenase: Dtpsy_1140, Dtpsy_1629, Dtpsy_1659, Dtpsy_1904; pyruvate dehydrogenase E2 component (dihydrolipoyllysine-residue acetyltransferase): Dtpsy_1658.
  Oxaloacetate <=> Phosphoenolpyruvate. GTP + Oxaloacetate <=> GDP + Phosphoenolpyruvate + CO2 (R00431, EC 4.1.1.32). Catalysed by phosphoenolpyruvate carboxykinase (GTP): Dtpsy_0097.
  Oxaloacetate <=> Phosphoenolpyruvate. ITP + Oxaloacetate <=> IDP + Phosphoenolpyruvate + CO2 (R00726, EC 4.1.1.32). Catalysed by phosphoenolpyruvate carboxykinase (GTP): Dtpsy_0097.
  4-Coumarate <=> 4-Hydroxystyrene. 4-Coumarate <=> 4-Hydroxystyrene + CO2 (R02952, EC 4.1.1.102). Catalysed by flavin prenyltransferase: Dtpsy_2577.
  (S)-4-Hydroxymandelate <=> 4-Hydroxyphenylglyoxylate. (S)-4-Hydroxymandelate + Oxygen <=> 4-Hydroxyphenylglyoxylate + Hydrogen peroxide (R06633, EC 1.1.3.46). Catalysed by 4-hydroxymandelate oxidase: Dtpsy_0529.
  L-Tyrosine <=> 3-(4-Hydroxyphenyl)pyruvate. L-Tyrosine + 2-Oxoglutarate <=> 3-(4-Hydroxyphenyl)pyruvate + L-Glutamate (R00734, EC 2.6.1.57, 2.6.1.9). Catalysed by histidinol-phosphate aminotransferase: Dtpsy_0729, Dtpsy_2532; aromatic-amino-acid transaminase: Dtpsy_1635.
  Dimethylallyl diphosphate <=> tRNA containing 6-isopentenyladenosine. Dimethylallyl diphosphate + tRNA adenine <=> Diphosphate + tRNA containing 6-isopentenyladenosine (R01122, EC 2.5.1.75). Catalysed by tRNA dimethylallyltransferase: Dtpsy_2457.
  Dimethylallyl diphosphate <=> 1-Hydroxy-2-methyl-2-butenyl 4-diphosphate. Dimethylallyl diphosphate + 2 Oxidized ferredoxin + H2O <=> 1-Hydroxy-2-methyl-2-butenyl 4-diphosphate + 2 Reduced ferredoxin + 2 H+ (R08210, EC 1.17.7.4). Catalysed by 4-hydroxy-3-methylbut-2-en-1-yl diphosphate reductase: Dtpsy_2775.
  Menaquinone <=> Menaquinol. Menaquinone + H+ + NADH <=> Menaquinol + NAD+ (R02964, EC 1.6.5.2). Catalysed by NAD(P)H dehydrogenase (quinone): Dtpsy_0057.
  Isochorismate <=> Salicylate. Isochorismate <=> Salicylate + Pyruvate (R06602, EC 4.2.99.21). Catalysed by isochorismate pyruvate lyase: Dtpsy_0357.
  Phylloquinol <=> Phylloquinone. Phylloquinone + NADH + H+ <=> Phylloquinol + NAD+ (R03816, EC 1.6.5.2). Catalysed by NAD(P)H dehydrogenase (quinone): Dtpsy_0057.
  L-Valine <=> 3-Methyl-2-oxobutanoic acid. L-Valine + Pyruvate <=> 3-Methyl-2-oxobutanoic acid + L-Alanine (R01215, EC 2.6.1.66). Catalysed by alanine-synthesizing transaminase: Dtpsy_2560.
  2-Oxoglutarate <=> Succinyl-CoA. 2-Oxoglutarate + CoA + NAD+ <=> Succinyl-CoA + CO2 + NADH + H+ (R08549, EC 1.2.1.105). Catalysed by 2-oxoglutarate dehydrogenase E1 component: Dtpsy_1906; dihydrolipoyl dehydrogenase: Dtpsy_1140, Dtpsy_1629, Dtpsy_1659, Dtpsy_1904; 2-oxoglutarate dehydrogenase E2 component (dihydrolipoamide succinyltransferase): Dtpsy_1905.
  L-Glutamate <=> 2-Oxoglutarate. 2 L-Glutamate + NADP+ <=> L-Glutamine + 2-Oxoglutarate + NADPH + H+ (R00114, EC 1.4.1.13). Catalysed by glutamate synthase (NADPH) large chain: Dtpsy_0709; glutamate synthase (NADPH) small chain: Dtpsy_0710.
  L-Glutamate <=> L-Glutamyl 5-phosphate. ATP + L-Glutamate <=> ADP + L-Glutamyl 5-phosphate (R00239, EC 2.7.2.11). Catalysed by glutamate 5-kinase: Dtpsy_0773.
  L-Glutamate <=> N-Acetyl-L-glutamate. Acetyl-CoA + L-Glutamate <=> CoA + N-Acetyl-L-glutamate (R00259, EC 2.3.1.1). Catalysed by glutamate N-acetyltransferase / amino-acid N-acetyltransferase: Dtpsy_0760; amino-acid N-acetyltransferase: Dtpsy_1530.
  N-Acetyl-L-glutamate <=> N-Acetyl-L-glutamate 5-phosphate. ATP + N-Acetyl-L-glutamate <=> ADP + N-Acetyl-L-glutamate 5-phosphate (R02649, EC 2.7.2.8). Catalysed by acetylglutamate kinase: Dtpsy_0568.
  Uroporphyrinogen I <=> Coproporphyrinogen I. Uroporphyrinogen I <=> Coproporphyrinogen I + 4 CO2 (R04972, EC 4.1.1.37). Catalysed by uroporphyrinogen decarboxylase: Dtpsy_3134.
  Heme <=> Heme O. Heme + H2O + trans,trans-Farnesyl diphosphate <=> Heme O + Diphosphate (R07411, EC 2.5.1.141). Catalysed by heme o synthase: Dtpsy_2850.
  Heme O <=> Heme A. Heme O + H2O + 2 Acceptor <=> Heme A + 2 Reduced acceptor (R07412, EC 1.17.99.9). Catalysed by heme a synthase: Dtpsy_2851.
  Heme <=> Biliverdin-IX-delta. Heme + 3 Reduced acceptor + 3 Oxygen <=> Biliverdin-IX-delta + CO + Fe2+ + 3 Acceptor + 3 H2O (R11816, EC 1.14.99.58). Catalysed by heme oxygenase (biliverdin-IX-beta and delta-forming): Dtpsy_1547.
  3-Phospho-D-glycerate <=> 3-Phospho-D-glyceroyl phosphate. ATP + 3-Phospho-D-glycerate <=> ADP + 3-Phospho-D-glyceroyl phosphate (R01512, EC 2.7.2.3). Catalysed by phosphoglycerate kinase: Dtpsy_3401.
  3-Phospho-D-glycerate <=> 3-Phosphonooxypyruvate. 3-Phospho-D-glycerate + NAD+ <=> 3-Phosphonooxypyruvate + NADH + H+ (R01513, EC 1.1.1.95). Catalysed by D-3-phosphoglycerate dehydrogenase / 2-oxoglutarate reductase: Dtpsy_0792, Dtpsy_1729.
  L-Serine <=> Pyruvate. L-Serine <=> Pyruvate + Ammonia (R00220, EC 4.3.1.17, 4.3.1.19). Catalysed by L-serine dehydratase: Dtpsy_0112; threonine dehydratase: Dtpsy_0099, Dtpsy_0658, Dtpsy_3120.
  L-Serine <=> O-Phospho-L-serine. O-Phospho-L-serine + H2O <=> L-Serine + Orthophosphate (R00582, EC 3.1.3.3). Catalysed by phosphoserine phosphatase: Dtpsy_2506.
  O-Phospho-L-serine <=> 3-Phosphonooxypyruvate. O-Phospho-L-serine + 2-Oxoglutarate <=> 3-Phosphonooxypyruvate + L-Glutamate (R04173, EC 2.6.1.52). Catalysed by phosphoserine aminotransferase: Dtpsy_1395.
  L-Cystathionine <=> L-Homocysteine. L-Cystathionine + H2O <=> L-Homocysteine + Ammonia + Pyruvate (R01286, EC 4.4.1.13). Catalysed by cysteine-S-conjugate beta-lyase: Dtpsy_1601.
  L-Homocysteine <=> L-Methionine. 5-Methyltetrahydrofolate + L-Homocysteine <=> Tetrahydrofolate + L-Methionine (R00946, EC 2.1.1.13). Catalysed by 5-methyltetrahydrofolate--homocysteine methyltransferase: Dtpsy_0102, Dtpsy_0165.
  2-(2'-Methylthio)ethylmalic acid <=> 3-(2'-Methylthio)ethylmalic acid (R08620, EC 4.2.1.170). Catalysed by 3-isopropylmalate/(R)-2-methylmalate dehydratase large subunit: Dtpsy_2582.
  2-Oxo-5-methylthiopentanoic acid <=> Homomethionine. 2-Oxo-5-methylthiopentanoic acid + L-Amino acid <=> Homomethionine + 2-Oxo acid (R08622, EC 2.6.1.-). Catalysed by branched-chain amino acid aminotransferase: Dtpsy_0201.
  L-Homocysteine <=> L-Methionine. 5-Methyltetrahydropteroyltri-L-glutamate + L-Homocysteine <=> Tetrahydropteroyltri-L-glutamate + L-Methionine (R04405, EC 2.1.1.14). Catalysed by 5-methyltetrahydropteroyltriglutamate--homocysteine methyltransferase: Dtpsy_2084.
  D-Glycerate <=> 2-Phospho-D-glycerate. D-Glycerate + ATP <=> 2-Phospho-D-glycerate + ADP (R08572, EC 2.7.1.165). Catalysed by glycerate 2-kinase: Dtpsy_2145; glycerate 2-kinase: Dtpsy_1042.
  2-Phospho-D-glycerate <=> Phosphoenolpyruvate. 2-Phospho-D-glycerate <=> Phosphoenolpyruvate + H2O (R00658, EC 4.2.1.11). Catalysed by enolase 1/2/3: Dtpsy_0912.
  2-Phospho-D-glycerate <=> 3-Phospho-D-glycerate (R01518, EC 5.4.2.11). Catalysed by 2,3-bisphosphoglycerate-dependent phosphoglycerate mutase: Dtpsy_2828; 2,3-bisphosphoglycerate-dependent phosphoglycerate mutase: Dtpsy_0502.
  Ammonia <=> L-Glutamine. L-Glutamine + H2O <=> L-Glutamate + Ammonia (R00256, EC 3.5.1.38, 6.3.5.5). Catalysed by carbamoyl-phosphate synthase large subunit: Dtpsy_1458; carbamoyl-phosphate synthase small subunit: Dtpsy_1456; glutamin-(asparagin-)ase: Dtpsy_3136.
  L-Proline <=> (S)-1-Pyrroline-5-carboxylate. L-Proline + NAD+ <=> (S)-1-Pyrroline-5-carboxylate + NADH + H+ (R01248, EC 1.5.1.2). Catalysed by pyrroline-5-carboxylate reductase: Dtpsy_0372.
  L-Proline <=> (S)-1-Pyrroline-5-carboxylate. L-Proline + NADP+ <=> (S)-1-Pyrroline-5-carboxylate + NADPH + H+ (R01251, EC 1.5.1.2). Catalysed by pyrroline-5-carboxylate reductase: Dtpsy_0372.
  L-Proline <=> (S)-1-Pyrroline-5-carboxylate. L-Proline + Quinone <=> (S)-1-Pyrroline-5-carboxylate + Hydroquinone (R01253, EC 1.5.5.2). Catalysed by RHH-type transcriptional regulator, proline utilization regulon repressor / proline dehydrogenase / delta 1-pyrroline-5-carboxylate dehydrogenase: Dtpsy_1427.

The pathway described above: Biosynthesis of secondary metabolites - Acidovorax ebreus
KEGG pathway dia01110
